Cardiolipin Biosynthesis CL(14:0/16:1(9Z)/22:5(7Z,10Z,13Z,16Z,19Z)/22:5(4Z,7Z,10Z,13Z,16Z)) (SMP0274684)

Organism: Mus musculus
Category: Metabolite Pathway / Metabolic

Description
Cardiolipin (CL) is an important component of the inner mitochondrial membrane where it constitutes about 20% of the total lipid composition. It is essential for the optimal function of numerous enzymes that are involved in mitochondrial energy metabolism (Wikipedia). Cardiolipin biosynthesis occurs mainly in the mitochondria, but there also exists an alternative synthesis route for CDP-diacylglycerol that takes place in the endoplasmic reticulum. This second route may supplement this pathway. All membrane-localized enzymes are coloured dark green in the image. First, dihydroxyacetone phosphate (or glycerone phosphate) from glycolysis is used by the cytosolic enzyme glycerol-3-phosphate dehydrogenase [NAD(+)] to synthesize sn-glycerol 3-phosphate. Second, the mitochondrial outer membrane enzyme glycerol-3-phosphate acyltransferase esterifies an acyl-group to the sn-1 position of sn-glycerol 3-phosphate to form 1-acyl-sn-glycerol 3-phosphate (lysophosphatidic acid or LPA). Third, the enzyme 1-acyl-sn-glycerol-3-phosphate acyltransferase converts LPA into phosphatidic acid (PA or 1,2-diacyl-sn-glycerol 3-phosphate) by esterifying an acyl-group to the sn-2 position of the glycerol backbone. PA is then transferred to the inner mitochondrial membrane to continue cardiolipin synthesis. Fourth, magnesium-dependent phosphatidate cytidylyltransferase catalyzes the conversion of PA into CDP-diacylglycerol. Fifth, CDP-diacylglycerol--glycerol-3-phosphate 3-phosphatidyltransferase synthesizes phosphatidylglycerophosphate (PGP). Sixth, phosphatidylglycerophosphatase and protein-tyrosine phosphatase dephosphorylates PGP to form phosphatidylglycerol (PG). Last, cardiolipin synthase catalyzes the synthesis of cardiolipin by transferring a phosphatidyl group from a second CDP-diacylglycerol to PG. It requires a divalent metal cation cofactor.

References
PMID 3027100, PMID 3755721, PMID 3015943, PMID 1721057, PMID 16682971, PMID 16141072